Vitamin A metabolism in Campylobacter coli 80352
Subsystem of AGORA2 Campylobacter coli 80352, a genome-scale metabolic model of Campylobacter coli 80352, version 2.01. It holds 4 reactions and 5 genes.

1. Retinol Dehydrogenase (All-Trans) (RDH1), EC 1.1.1.1, 1.1.1.105
   NAD+ + All-trans-Retinol ⇌ H+ + NADH + All-trans-Retinal  (cytosol)
   Genes: WP_002788731.1 or CCO14_RS02800

2. Retinol Isomerase (11-Cis) (RETI1), EC 5.2.1.7
   All-trans-Retinol ⇌ 11-cis-retinol  (cytosol)
   Genes: WP_002779151.1

3. Long-Chain-Alcohol O-Fatty-Acyltransferase (HMR_6671), EC 2.3.1.75, 2.3.1.76, 2.3.1.135
   Palmitoyl-CoA (n-C16:0CoA) + 11-cis-retinol ⇌ 11-Cis-Retinyl-Palmitate + CoA  (cytosol)
   Genes: CCO14_RS02145 or WP_002776447.1

4. Acyl-CoA:retinol O-acyltransferase (RTNLAT)
   Acyl coenzyme A + All-trans-Retinol ⇌ Retinyl Ester + CoA + H+  (cytosol)
   Genes: WP_002776447.1 or CCO14_RS02145

Genes: CCO14_RS02145, WP_002776447.1, WP_002788731.1, CCO14_RS02800, WP_002779151.1